O-Antigen nucleotide sugar biosynthesis - Azospirillum sp. TSH58
KEGG pathway azt00541
Organism: Azospirillum sp. TSH58 (Prokaryotes > Bacteria > Alphaproteobacteria > Azospirillum)
Projected from a reference pathway through KEGG orthologs, so not all of it need apply to this organism.
Only part of this genome's gene assignments is listed here.
Class: Metabolism > Glycan biosynthesis and metabolism

ADP-LDmanHep biosynthesis, sedoheptulose-7P => ADP-LDmanHep (module M00064, complete in this genome):
1) Sedoheptulose 7-phosphate <=> D-glycero-beta-D-manno-Heptose 7-phosphate (R05645, EC 5.3.1.28). Catalysed by D-sedoheptulose 7-phosphate isomerase: gmhA (TSH58p_18345).
2) D-glycero-beta-D-manno-Heptose 7-phosphate => D-glycero-beta-D-manno-Heptose 1,7-bisphosphate. ATP + D-glycero-beta-D-manno-Heptose 7-phosphate <=> ADP + D-glycero-beta-D-manno-Heptose 1,7-bisphosphate (R05646, EC 2.7.1.167). Catalysed by D-beta-D-heptose 7-phosphate kinase / D-beta-D-heptose 1-phosphate adenosyltransferase: TSH58p_13595.
3) D-glycero-beta-D-manno-Heptose 1,7-bisphosphate => D-glycero-beta-D-manno-Heptose 1-phosphate. D-glycero-beta-D-manno-Heptose 1,7-bisphosphate + H2O <=> D-glycero-beta-D-manno-Heptose 1-phosphate + Orthophosphate (R05647, EC 3.1.3.82). Catalysed by D-glycero-D-manno-heptose 1,7-bisphosphate phosphatase: TSH58p_17910.
4) D-glycero-beta-D-manno-Heptose 1-phosphate => ADP-D-glycero-beta-D-manno-heptose. ATP + D-glycero-beta-D-manno-Heptose 1-phosphate <=> Diphosphate + ADP-D-glycero-beta-D-manno-heptose (R05644, EC 2.7.7.70). Catalysed by D-beta-D-heptose 7-phosphate kinase / D-beta-D-heptose 1-phosphate adenosyltransferase: TSH58p_13595.
5) ADP-D-glycero-beta-D-manno-heptose <=> ADP-L-glycero-beta-D-manno-heptose (R05176, EC 5.1.3.20). Catalysed by ADP-L-glycero-D-manno-heptose 6-epimerase: rfaD (TSH58p_21295).

dTDP-L-Rha biosynthesis, Glc-1P => dTDP-L-Rha (module M00793, complete in this genome):
1) D-Glucose 1-phosphate => dTDP-glucose. dTTP + D-Glucose 1-phosphate <=> Diphosphate + dTDP-glucose (R02328, EC 2.7.7.24). Catalysed by glucose-1-phosphate thymidylyltransferase: rfbA (TSH58p_18380).
2) dTDP-glucose => dTDP-4-oxo-6-deoxy-D-glucose. dTDP-glucose <=> dTDP-4-oxo-6-deoxy-D-glucose + H2O (R06513, EC 4.2.1.46). Catalysed by dTDP-glucose 4,6-dehydratase: rfbB (TSH58p_18370).
3) dTDP-4-oxo-6-deoxy-D-glucose <=> dTDP-4-dehydro-beta-L-rhamnose (R06514, EC 5.1.3.13). Catalysed by dTDP-4-dehydrorhamnose 3,5-epimerase: rfbC (TSH58p_18365).
4) dTDP-4-dehydro-beta-L-rhamnose => dTDP-L-rhamnose. dTDP-L-rhamnose + NADP+ <=> dTDP-4-dehydro-beta-L-rhamnose + NADPH + H+ (R02777, EC 1.1.1.133). Catalysed by dTDP-4-dehydrorhamnose reductase: rfbD (TSH58p_18375).

GDP-D-Rha4N biosynthesis, Fru-6P => GDP-D-Rha4N (module M01006, complete in this genome):
1) D-Fructose 6-phosphate => D-Mannose 6-phosphate. D-Mannose 6-phosphate <=> D-Fructose 6-phosphate (R00772, EC 5.3.1.8). Catalysed by mannose-1-phosphate guanylyltransferase / mannose-6-phosphate isomerase: TSH58p_17840.
2) D-Mannose 6-phosphate <=> D-Mannose 1-phosphate (R01818, EC 5.4.2.8). Catalysed by phosphomannomutase: TSH58p_18050.
3) D-Mannose 1-phosphate <=> GDP-mannose. GTP + D-Mannose 1-phosphate <=> Diphosphate + GDP-mannose (R00885, EC 2.7.7.13). Catalysed by mannose-1-phosphate guanylyltransferase: TSH58p_29175; mannose-1-phosphate guanylyltransferase / mannose-6-phosphate isomerase: TSH58p_17840.
4) GDP-mannose => GDP-4-dehydro-6-deoxy-D-mannose. GDP-mannose <=> GDP-4-dehydro-6-deoxy-D-mannose + H2O (R00888, EC 4.2.1.47). Catalysed by GDPmannose 4,6-dehydratase: TSH58p_18425, gmd (TSH58p_18430).
5) GDP-4-dehydro-6-deoxy-D-mannose => GDP-4-amino-4,6-dideoxy-alpha-D-mannose. GDP-4-amino-4,6-dideoxy-alpha-D-mannose + 2-Oxoglutarate <=> GDP-4-dehydro-6-deoxy-D-mannose + L-Glutamate (R10460, EC 2.6.1.102). Catalysed by perosamine synthetase: TSH58p_07595.

CMP-KDO biosynthesis, ribulose-5P => CMP-KDO (module M00063, partly present):
1) D-Ribulose 5-phosphate <=> D-Arabinose 5-phosphate. D-Arabinose 5-phosphate <=> D-Ribulose 5-phosphate (R01530, EC 5.3.1.13). Catalysed by arabinose-5-phosphate isomerase: TSH58p_25860.
2) D-Arabinose 5-phosphate => 3-Deoxy-D-manno-octulosonate 8-phosphate. 3-Deoxy-D-manno-octulosonate 8-phosphate + Orthophosphate <=> Phosphoenolpyruvate + D-Arabinose 5-phosphate + H2O (R03254, EC 2.5.1.55). Catalysed by 2-dehydro-3-deoxyphosphooctonate aldolase (KDO 8-P synthase): TSH58p_05575.
3) 3-Deoxy-D-manno-octulosonate 8-phosphate => 3-Deoxy-D-manno-octulosonate. Reaction R03350.
4) 3-Deoxy-D-manno-octulosonate => CMP-3-deoxy-D-manno-octulosonate. CTP + 3-Deoxy-D-manno-octulosonate <=> Diphosphate + CMP-3-deoxy-D-manno-octulosonate (R03351, EC 2.7.7.38). Catalysed by 3-deoxy-manno-octulosonate cytidylyltransferase (CMP-KDO synthetase): TSH58p_13520.

GDP-DDmanHep biosynthesis, sedoheptulose-7P => GDP-DDmanHep (module M01028, partly present):
1) Sedoheptulose 7-phosphate <=> D-glycero-alpha-D-manno-Heptose 7-phosphate (R09769, EC 5.3.1.28). Catalysed by D-sedoheptulose 7-phosphate isomerase: gmhA.
2) D-glycero-alpha-D-manno-Heptose 7-phosphate => D-glycero-alpha-D-manno-Heptose 1,7-bisphosphate. Reaction R09770.
3) D-glycero-alpha-D-manno-Heptose 1,7-bisphosphate => D-glycero-alpha-D-manno-Heptose 1-phosphate. D-glycero-alpha-D-manno-Heptose 1,7-bisphosphate + H2O <=> D-glycero-alpha-D-manno-Heptose 1-phosphate + Orthophosphate (R09771, EC 3.1.3.83). Catalysed by D-glycero-D-manno-heptose 1,7-bisphosphate phosphatase: TSH58p_17910.
4) D-glycero-alpha-D-manno-Heptose 1-phosphate => GDP-D-glycero-alpha-D-manno-heptose. Reaction R09772.

UDP-GalNAcA biosynthesis, UDP-GlcNAc => UDP-GalNAcA (module M01036, partly present):
1) UDP-N-acetyl-alpha-D-glucosamine => UDP-N-acetyl-2-amino-2-deoxy-D-glucuronate. UDP-N-acetyl-alpha-D-glucosamine + 2 NAD+ + H2O <=> UDP-N-acetyl-2-amino-2-deoxy-D-glucuronate + 2 NADH + 2 H+ (R00421, EC 1.1.1.136). Catalysed by UDP-N-acetyl-D-glucosamine/UDP-N-acetyl-D-galactosamine dehydrogenase: TSH58p_18260; UDP-N-acetyl-D-glucosamine dehydrogenase: TSH58p_01950.
2) UDP-N-acetyl-2-amino-2-deoxy-D-glucuronate <=> UDP-N-acetyl-D-galactosaminuronic acid. Reaction R08706.
3) From the substrate of step 1: UDP-N-acetyl-alpha-D-glucosamine => UDP-N-acetyl-D-galactosamine. Reaction R00418.
4) UDP-N-acetyl-D-galactosamine => UDP-N-acetyl-D-galactosaminuronic acid. UDP-N-acetyl-D-galactosamine + 2 NAD+ + H2O <=> UDP-N-acetyl-D-galactosaminuronic acid + 2 NADH + 2 H+ (R06894, EC 1.1.1.-). Catalysed by UDP-N-acetyl-D-glucosamine/UDP-N-acetyl-D-galactosamine dehydrogenase: TSH58p_18260.

Further reactions:
  UDP-N-acetyl-alpha-D-glucosamine => UDP-2-acetamido-2,6-dideoxy-beta-L-arabino-hexos-4-ulose. UDP-N-acetyl-alpha-D-glucosamine <=> UDP-2-acetamido-2,6-dideoxy-beta-L-arabino-hexos-4-ulose + H2O (R09697, EC 4.2.1.115). Catalysed by UDP-N-acetylglucosamine 4,6-dehydratase: pseB (TSH58p_18070).
  UDP-glucose => UDP-glucuronate. UDP-glucose + H2O + 2 NAD+ <=> UDP-glucuronate + 2 NADH + 2 H+ (R00286, EC 1.1.1.22). Catalysed by UDPglucose 6-dehydrogenase: TSH58p_02865, TSH58p_18055.
  CDP-3,6-dideoxy-D-glucose <=> CDP-3,6-dideoxy-D-mannose (R04266, EC 5.1.3.10). Catalysed by CDP-paratose 2-epimerase: TSH58p_02840, TSH58p_02855, TSH58p_18140, TSH58p_18145.
  dTDP-4-oxo-6-deoxy-D-glucose => dTDP-4-amino-4,6-dideoxy-D-galactose. dTDP-4-amino-4,6-dideoxy-D-galactose + 2-Oxoglutarate <=> dTDP-4-oxo-6-deoxy-D-glucose + L-Glutamate (R04438, EC 2.6.1.59). Catalysed by dTDP-4-amino-4,6-dideoxygalactose transaminase: TSH58p_02795.
  GDP-4-dehydro-6-deoxy-D-mannose => GDP-L-fucose. GDP-L-fucose + NADP+ <=> GDP-4-dehydro-6-deoxy-D-mannose + NADPH + H+ (R05692, EC 1.1.1.271). Catalysed by GDP-L-fucose synthase: TSH58p_13010, TSH58p_18410.
  UDP-N-acetyl-D-mannosamine => UDP-N-acetyl-D-mannosaminouronate. UDP-N-acetyl-D-mannosamine + 2 NAD+ + H2O <=> UDP-N-acetyl-D-mannosaminouronate + 2 NADH + 2 H+ (R03317, EC 1.1.1.336). Catalysed by UDP-N-acetyl-D-mannosaminuronic acid dehydrogenase: TSH58p_13020.
  D-Glucose 1-phosphate <=> UDP-glucose. UTP + D-Glucose 1-phosphate <=> Diphosphate + UDP-glucose (R00289, EC 2.7.7.9). Catalysed by UTP--glucose-1-phosphate uridylyltransferase: galU (TSH58p_21210).
  N-Acetyl-alpha-D-glucosamine 1-phosphate => UDP-N-acetyl-alpha-D-glucosamine. UTP + N-Acetyl-alpha-D-glucosamine 1-phosphate <=> Diphosphate + UDP-N-acetyl-alpha-D-glucosamine (R00416, EC 2.7.7.23). Catalysed by bifunctional UDP-N-acetylglucosamine pyrophosphorylase / glucosamine-1-phosphate N-acetyltransferase: glmU (TSH58p_16910).

Modules complete in this genome:
  ADP-LDmanHep biosynthesis, sedoheptulose-7P => ADP-LDmanHep (M00064)
  dTDP-L-Rha biosynthesis, Glc-1P => dTDP-L-Rha (M00793)
  GDP-L-Fuc biosynthesis, GDP-Man => GDP-L-Fuc (M01016)
  GDP-D-Rha4N biosynthesis, Fru-6P => GDP-D-Rha4N (M01006)
